# Phospholipid Biosynthesis CL(17:0cycw7/18:1(9Z)/19:0cycw7/17:0cycw7) (SMP0001489, PW001474)

Organism: Escherichia coli
Category: Metabolite Pathway / Metabolic

## Description
Phospholipids are membrane components in E. coli. The major phospholipids of E. coli are phosphatidylethanolamine, phosphatidylglycerol, and cardiolipin. All phospholipids contain sn-glycerol-3-phosphate esterified with fatty acids at the sn-1 and sn-2 positions. The reaction starts from a glycerone phosphate (dihydroxyacetone phosphate) produced in glycolysis. The glycerone phosphate is transformed into an sn-glycerol 3-phosphate (glycerol 3 phosphate) by NADPH-driven glycerol-3-phosphate dehydrogenase. sn-Glycerol 3-phosphate is transformed to a 1-acyl-sn-glycerol 3-phosphate (lysophosphatidic acid). This can be achieved by an sn-glycerol-3-phosphate acyltransferase that interacts either with a long-chain acyl-CoA or with an acyl-[acp]. The 1-acyl-sn-glycerol 3-phosphate is transformed into a 1,2-diacyl-sn-glycerol 3-phosphate (phosphatidic acid) through a 1-acylglycerol-3-phosphate O-acyltransferase. This compound is then converted into a CPD-diacylglycerol through a CTP phosphatidate cytididyltransferase. CPD-diacylglycerol can be transformed either into an L-1-phosphatidylserine or an L-1-phosphatidylglycerol-phosphate through a phosphatidylserine synthase or a phosphatidylglycerophosphate synthase, respectively. The L-1-phosphatidylserine transforms into L-1-phosphatidylethanolamine through a phosphatidylserine decarboxylase. On the other hand, L-1-phosphatidylglycerol-phosphate gets transformed into an L-1-phosphatidyl-glycerol through a phosphatidylglycerophosphatase. These 2 products combine to produce a cardiolipin and an ethanolamine. The L-1 phosphatidyl-glycerol can also interact with cardiolipin synthase resulting in a glycerol and a cardiolipin.

## Steps
1. Dihydroxyacetone phosphate + Hydrogen Ion + NADPH => NADP + Glycerol 3-phosphate; enzyme: glycerol-3-phosphate dehydrogenase (aerobic) (gpsA); EC 1.1.1.94
2. Acyl carrier protein (acpP) + Glycerol 3-phosphate => Acyl carrier protein (acpP) + LPA(18:1(9Z)/0:0); enzyme: Glycerol-3-phosphate acyltransferase (plsB)
3. LPA(18:1(9Z)/0:0) + Stearoyl-CoA => Coenzyme A + DG(19:1(9Z)/18:1(9Z)/0:0); enzyme: 1-acyl-sn-glycerol-3-phosphate acyltransferase (plsC)
4. Cytidine triphosphate + Hydrogen Ion + DG(19:1(9Z)/18:1(9Z)/0:0) => CDP-DG(19:1(9Z)/18:1(9Z)) + Pyrophosphate; enzyme: Phosphatidate cytidylyltransferase (cdsA)
5. CDP-DG(19:1(9Z)/18:1(9Z)) + Glycerol 3-phosphate => Cytidine monophosphate + Hydrogen Ion + PGP(18:1(9Z)/18:1(9Z)); enzyme: CDP-diacylglycerol--glycerol-3-phosphate 3-phosphatidyltransferase (pgsA)
6. CDP-DG(19:1(9Z)/18:1(9Z)) + L-Serine => Cytidine monophosphate + Hydrogen Ion + PS(19:iso/18:1(9Z)); enzyme: CDP-diacylglycerol--serine O-phosphatidyltransferase (pssA)
7. Acyl carrier protein (acpP) + LPA(18:1(9Z)/0:0) => Acyl carrier protein (acpP) + DG(19:1(9Z)/18:1(9Z)/0:0); enzyme: 1-acyl-sn-glycerol-3-phosphate acyltransferase (plsC)
8. Octadecenoyl-CoA (N-C18:1CoA) + Glycerol 3-phosphate => Coenzyme A + LPA(18:1(9Z)/0:0); enzyme: Glycerol-3-phosphate acyltransferase (plsB)
9. PG(18:1(9Z)/19:iso) + PE(17:0cycw7c/17:0cycw7c) => Ethanolamine + CL(17:0cycw7c/18:1(9Z)/19:0cycv8c/17:0cycw7c); enzyme: cardiolipin synthase c (clsC)

## Linked pathways
glycolysis and pyruvate dehydrogenase (SMP00807)

## Proteins
1-acyl-sn-glycerol-3-phosphate acyltransferase (plsC, P26647); Glycerol-3-phosphate dehydrogenase [NAD(P)+] (gpsA, P0A6S7); CDP-diacylglycerol--serine O-phosphatidyltransferase (pssA, P23830); Acyl carrier protein (acpP, P0A6A8); Glycerol-3-phosphate acyltransferase (plsB, P0A7A7); CDP-diacylglycerol--glycerol-3-phosphate 3-phosphatidyltransferase (pgsA, P0ABF8); cardiolipin synthase c (clsC, P75919); Phosphatidate cytidylyltransferase (cdsA, P0ABG1)

## Metabolites
CDP-DG(19:1(9Z)/18:1(9Z)); CL(17:0cycw7c/18:1(9Z)/19:0cycv8c/17:0cycw7c); Coenzyme A; Cytidine monophosphate; Cytidine triphosphate; DG(19:1(9Z)/18:1(9Z)/0:0); Dihydroxyacetone phosphate; Ethanolamine; Glycerol 3-phosphate; Hydrogen Ion; L-Serine; LPA(18:1(9Z)/0:0); NADP; NADPH; Octadecenoyl-CoA (N-C18:1CoA); PE(17:0cycw7c/17:0cycw7c); PG(18:1(9Z)/19:iso); PGP(18:1(9Z)/18:1(9Z)); PS(19:iso/18:1(9Z)); Pyrophosphate; Stearoyl-CoA

## References
PMID 26443744, PMID 8041620, PMID 9278503, PMID 16738553, PMID 10074094, PMID 6251087, PMID 6997313, PMID 1557036, PMID 2995358, PMID 2002065, PMID 9205837, PMID 3042771, PMID 7610040, PMID 3003065, PMID 8195097, PMID 9097040, PMID 2846511, PMID 8940025